# Cardiolipin Biosynthesis CL(10:0/10:0/i-14:0/23:0) (SMP0175734, PW177426)

Organism: Homo sapiens
Category: Metabolic

## Description
Cardiolipin (CL) is an important component of the inner mitochondrial membrane where it constitutes about 20% of the total lipid composition. It is essential for the optimal function of numerous enzymes that are involved in mitochondrial energy metabolism (Wikipedia). Cardiolipin biosynthesis occurs mainly in the mitochondria, but there also exists an alternative synthesis route for CDP-diacylglycerol that takes place in the endoplasmic reticulum. This second route may supplement this pathway. All membrane-localized enzymes are coloured dark green in the image. First, dihydroxyacetone phosphate (or glycerone phosphate) from glycolysis is used by the cytosolic enzyme glycerol-3-phosphate dehydrogenase [NAD(+)] to synthesize sn-glycerol 3-phosphate. Second, the mitochondrial outer membrane enzyme glycerol-3-phosphate acyltransferase esterifies an acyl-group to the sn-1 position of sn-glycerol 3-phosphate to form 1-acyl-sn-glycerol 3-phosphate (lysophosphatidic acid or LPA). Third, the enzyme 1-acyl-sn-glycerol-3-phosphate acyltransferase converts LPA into phosphatidic acid (PA or 1,2-diacyl-sn-glycerol 3-phosphate) by esterifying an acyl-group to the sn-2 position of the glycerol backbone. PA is then transferred to the inner mitochondrial membrane to continue cardiolipin synthesis. Fourth, magnesium-dependent phosphatidate cytidylyltransferase catalyzes the conversion of PA into CDP-diacylglycerol. Fifth, CDP-diacylglycerol--glycerol-3-phosphate 3-phosphatidyltransferase synthesizes phosphatidylglycerophosphate (PGP). Sixth, phosphatidylglycerophosphatase and protein-tyrosine phosphatase dephosphorylates PGP to form phosphatidylglycerol (PG). Last, cardiolipin synthase catalyzes the synthesis of cardiolipin by transferring a phosphatidyl group from a second CDP-diacylglycerol to PG. It requires a divalent metal cation cofactor.

## Reactions among these elements
1. Dihydroxyacetone phosphate + NADH => Glycerol 3-phosphate + NAD; enzyme: Glycerol-3-phosphate dehydrogenase [NAD(+)], cytoplasmic (GPD1)
2. Decanoyl-CoA + Glycerol 3-phosphate => Coenzyme A + LysoPA(10:0/0:0); enzyme: Glycerol-3-phosphate acyltransferase (GPAM), glycerol-3-phosphate acyltransferase
3. LysoPA(10:0/0:0) + Decanoyl-CoA => Coenzyme A + PA(10:0/10:0); enzyme: 1-Acyl-sn-glycerol-3-phosphate acyltransferase epsilon

## Proteins
Glycerol-3-phosphate dehydrogenase [NAD(+)], cytoplasmic (GPD1, P21695); 1-Acyl-sn-glycerol-3-phosphate acyltransferase epsilon (AGPAT5, Q9NUQ2); Phosphatidate cytidylyltransferase 2 (CDS2, O95674); CDP-diacylglycerol--glycerol-3-phosphate 3-phosphatidyltransferase, mitochondrial (PGS1, Q32NB8); Phosphatidylglycerophosphatase and protein-tyrosine phosphatase 1 (PTPMT1, Q8WUK0); Cardiolipin synthase (CRLS1, Q9UJA2); Glycerol-3-phosphate acyltransferase

## Genes in the diagram
GPAM

## Metabolites
CDP-DG(10:0/10:0); Coenzyme A; Cytidine monophosphate; Cytidine triphosphate; Decanoyl-CoA; Dihydroxyacetone phosphate; Glycerol 3-phosphate; Hydrogen Ion; LysoPA(10:0/0:0); NAD; NADH; PA(10:0/10:0); PG(16:0/16:0); PGP(10:0/10:0); Phosphate; Pyrophosphate; Water

## References
PMID 16678169, PMID 21173190, PMID 22409430, PMID 18238778, PMID 16460752, PMID 24549054, PMID 7772607, PMID 14702039, PMID 17974005